One subsystem of S11_minglc_871_04-11-2021 (andreas-wagner-uzh/community-assembly-2022), a genome-scale metabolic model of an organism or community that the file does not name: 9 reactions.
The model file names no subsystems; reactions are grouped by the subsystem or pathway that their identifiers have in BiGG, VMH, KEGG or MetaCyc, so a group may be only a fragment of its pathway.

- L-Serine ⇌ ser-D in the cytosol. L-2-Amino-3-hydroxypropionic acid racemase, no gene assigned.
- Glycine + L-Arginine → Ornithine + Glycocyamine in the cytosol. L-Arginine:glycine amidinotransferase, no gene assigned.
- S-Adenosyl-L-methionine + Glycocyamine → S-Adenosyl-homocysteine + Creatine in the cytosol. S-Adenosyl-L-methionine:guanidinoacetate N-methyltransferase, no gene assigned.
- H2O + 3pg → Phosphate + glyc-R in the cytosol. D-Glycerate-3-phosphate phosphohydrolase, no gene assigned.
- Homocysteine + glyb → L-Methionine + Dimethylglycine in the cytosol. Trimethylaminoacetate:L-homosysteine S-methyltransferase, no gene assigned.
- L-Serine + H2S → H2O + L-Cysteine in the cytosol. L-Serine hydro-lyase (adding homocysteine), no gene assigned.
- L-Serine ⇌ NH3 + Pyruvate in the cytosol. L-serine ammonia-lyase, no gene assigned.
- Glycine + Succinyl-CoA → CoA + CO2 + 5aop in the cytosol. Succinyl-CoA:glycine C-succinyl-transferase(decarboxylating), no gene assigned.
- L-Serine + 3ig3p → H2O + L-Tryptophan + Glyceraldehyde3-phosphate in the cytosol. L-Serine hydro-lyase (adding indoleglycerol-phosphate), no gene assigned.

Subsystem: Glycine, serine and threonine metabolism